Gut microbiome atlas model msp_0479: One carbon pool by folate
Organism: [Eubacterium] sp. Marseille-P5640 (metagenomic species pangenome msp_0479)
13 reactions.
The model file names no subsystems; reactions are grouped by the subsystem or pathway that their identifiers have in BiGG, VMH, KEGG or MetaCyc, so a group may be only a fragment of its pathway.

1. 5,6,7,8-Tetrahydrofolate:NAD+ oxidoreductase (rxn00684), EC 1.5.1.3
   NADH + H+ + Dihydrofolate -> NAD + Tetrahydrofolate  (cytosol)

2. Formate:tetrahydrofolate ligase (ADP-forming) (rxn00690), EC 3.5.4.9, 6.3.4.3
   ATP + Formate + Tetrahydrofolate -> ADP + Phosphate + 10-Formyltetrahydrofolate  (cytosol)

3. 5,10-Methenyltetrahydrofolate 5-hydrolase(decyclizing) (rxn01211), EC 3.5.4.9, 6.3.4.3
   H2O + 5-10-Methenyltetrahydrofolate <-> H+ + 10-Formyltetrahydrofolate  (cytosol)

4. 10-Formyltetrahydrofolate:L-methionyl-tRNA N-formyltransferase (rxn06538), EC 2.1.2.9
   10-Formyltetrahydrofolate + L-Methionyl-tRNA -> H+ + Tetrahydrofolate + N-Formylmethionyl-tRNA  (cytosol)

5. dihydrofolate reductase (rxn12649), EC 1.5.1.3
   2 NADP + Tetrahydrofolate -> 2 NADPH + 2 H+ + Folate  (cytosol)

6. 5,6,7,8-Tetrahydrofolate:NAD+ oxidoreductase (rxn14120), EC 1.5.1.3
   2 NAD + Tetrahydrofolate <-> 2 NADH + 2 H+ + Folate  (cytosol)

7. 5,6,7,8-Tetrahydrofolate:NADP+ oxidoreductase (rxn00686), EC 1.5.1.3
   NADPH + H+ + Dihydrofolate -> NADP + Tetrahydrofolate  (cytosol)

8. 5,10-methylenetetrahydrofolate:NADP+ oxidoreductase (rxn00907), EC 1.5.1.5
   NADP + 5-10-Methylenetetrahydrofolate <-> NADPH + 5-10-Methenyltetrahydrofolate  (cytosol)

9. rxn03005, EC 2.1.2.2
   H2O + 5-10-Methenyltetrahydrofolate + GAR -> 2 H+ + Tetrahydrofolate + N-Formyl-GAR  (cytosol)

10. Dihydrofolate:NAD+ oxidoreductase (rxn01601), EC 1.5.1.3
   NAD + Dihydrofolate -> NADH + H+ + Folate  (cytosol)

11. Dihydrofolate:NADP+ oxidoreductase (rxn01602), EC 1.5.1.3
   NADP + Dihydrofolate -> NADPH + H+ + Folate  (cytosol)

12. 5-Formyltetrahydrofolate cyclo-ligase (ADP-forming) (rxn01653), EC 6.3.3.2
   ATP + 5-Formyltetrahydrofolate -> ADP + Phosphate + 5-10-Methenyltetrahydrofolate  (cytosol)

13. 5-methyltetrahydrofolate:NAD+ oxidoreductase (rxn04954), EC 1.5.1.20
   NADH + H+ + 5-10-Methylenetetrahydrofolate -> NAD + 5-Methyltetrahydrofolate  (cytosol)